. (ModelSEED/MicrobiomeNotebooks): Starch and sucrose metabolism
Organism: Phocaeicola coprophilus DSM 18228 = JCM 13818
7 reactions and 12 genes.
The model file names no subsystems; reactions are grouped by the subsystem or pathway that their identifiers have in BiGG, VMH, KEGG or MetaCyc, so a group may be only a fragment of its pathway.

1. beta-D-Glucose 1-phosphate 1,6-phosphomutase, EC 5.4.2.6
   beta-D-Glucose 1-phosphate ⇌ beta-D-Glucose 6-phosphate  (cytosol)
   Genes: BCCKNC_08850

2. Maltodextrin glucosidase (maltotriose), EC 2.4.1.8, 3.2.1.20
   H2O + Amylotriose ⇌ D-Glucose + Maltose  (cytosol)
   Genes: BCCKNC_04560 or BCCKNC_14505

3. Amylomaltase (maltotetraose), EC 2.4.1.25, 2.4.1.8, 3.2.1.20
   Maltose + Maltotetraose ⇌ D-Glucose + Maltopentaose  (cytosol)
   Genes: BCCKNC_06575

4. Amylomaltase (maltopentaose), EC 2.4.1.25, 2.4.1.8, 3.2.1.20
   Maltose + Maltopentaose ⇌ D-Glucose + Maltohexaose  (cytosol)
   Genes: BCCKNC_06575

5. Amylomaltase (maltotriose), EC 2.4.1.25, 2.4.1.8, 3.2.1.20
   Maltose + Amylotriose ⇌ D-Glucose + Maltotetraose  (cytosol)
   Genes: BCCKNC_06575

6. maltose glucohydrolase, EC 3.2.1.20
   H2O + Maltose → 2 D-Glucose  (cytosol)
   Genes: BCCKNC_06470 or BCCKNC_06560 or BCCKNC_08735 or BCCKNC_04560 or BCCKNC_14505

7. cellobiose glucohydrolase, EC 3.2.1.21, 3.2.1.74
   H2O + CELB → 2 D-Glucose  (cytosol)
   Genes: BCCKNC_03895 or BCCKNC_05110 or BCCKNC_05195 or BCCKNC_15095 or BCCKNC_17620